Valine, leucine, and isoleucine metabolism in Bifidobacterium dentium JCM 1195 DSM 20436
Subsystem of EMBL GEMs Bifidobacterium dentium JCM 1195 DSM 20436, a genome-scale metabolic model of Bifidobacterium dentium JCM 1195 DSM 20436. It holds 15 reactions and 11 genes.
The model file names no subsystems; reactions are grouped by the subsystem or pathway that their identifiers have in BiGG, VMH, KEGG or MetaCyc, so a group may be only a fragment of its pathway.

1. Acetolactate synthase (ACLS), EC 2.2.1.6
   H+ + 2 Pyruvate => (S)-2-Acetolactate + CO2  (cytosol)
   Genes: (WP_003837562.1 and ilvN) or (ilvN and WP_003838137.1)

2. Ketol-acid reductoisomerase (2,3-dihydroxy-3-methylbutanoate) (KARA1), EC 1.1.1.86
   (R)-2,3-Dihydroxy-3-methylbutanoate + NADP+ <=> (S)-2-Acetolactate + H+ + NADPH  (cytosol)
   Genes: ilvC or ilvC

3. Dihydroxy-acid dehydratase (2,3-dihydroxy-3-methylbutanoate) (DHAD1), EC 4.2.1.9
   (R)-2,3-Dihydroxy-3-methylbutanoate => 3-Methyl-2-oxobutanoate + H2O  (cytosol)
   Genes: ilvD

4. 2-isopropylmalate synthase (IPPS), EC 2.3.3.13
   3-Methyl-2-oxobutanoate + Acetyl-CoA + H2O => 3-Carboxy-3-hydroxy-4-methylpentanoate + CoA + H+  (cytosol)
   Genes: leuA

5. 2-isopropylmalate hydratase (IPPMIb), EC 4.2.1.33
   2-Isopropylmaleate + H2O <=> 3-Carboxy-3-hydroxy-4-methylpentanoate  (cytosol)
   Genes: leuD and leuC

6. Valine transaminase (VALTA), EC 2.6.1.6
   2-Oxoglutarate + L-Valine <=> 3-Methyl-2-oxobutanoate + L-Glutamate  (cytosol)
   Genes: BBDE_RS05205

7. Isoleucine transaminase (ILETA), EC 2.6.1.42
   2-Oxoglutarate + L-Isoleucine <=> (S)-3-Methyl-2-oxopentanoate + L-Glutamate  (cytosol)
   Genes: BBDE_RS05205

8. Leucine transaminase (LEUTA), EC 2.6.1.67
   2-Oxoglutarate + L-Leucine <=> 4-Methyl-2-oxopentanoate + L-Glutamate  (cytosol)
   Genes: BBDE_RS05205

9. 3-isopropylmalate dehydrogenase (IPMD), EC 1.1.1.85
   3-Carboxy-2-hydroxy-4-methylpentanoate + NAD+ => 3-Carboxy-4-methyl-2-oxopentanoate + H+ + NADH  (cytosol)
   Genes: BBDE_RS08680

10. 2-Oxo-4-methyl-3-carboxypentanoate decarboxylation (OMCDC), EC 1.1.1.85
   3-Carboxy-4-methyl-2-oxopentanoate + H+ => 4-Methyl-2-oxopentanoate + CO2  (cytosol)
   Genes: none (spontaneous)

11. 3-isopropylmalate dehydratase (IPPMIa), EC 4.2.1.33
   3-Carboxy-2-hydroxy-4-methylpentanoate <=> 2-Isopropylmaleate + H2O  (cytosol)
   Genes: leuD and leuC

12. L-threonine deaminase (THRD_L), EC 4.3.1.19
   L-Threonine => 2-Oxobutanoate + Ammonium  (cytosol)
   Genes: ilvA

13. 2-aceto-2-hydroxybutanoate synthase (ACHBS), EC 2.2.1.6
   2-Oxobutanoate + H+ + Pyruvate => (S)-2-Aceto-2-hydroxybutanoate + CO2  (cytosol)
   Genes: ilvN and WP_003838137.1

14. Ketol-acid reductoisomerase (2-Acetolactate) (KARA2), EC 1.1.1.86
   (S)-2-Aceto-2-hydroxybutanoate + H+ + NADPH <=> (R)-2,3-Dihydroxy-3-methylpentanoate + NADP+  (cytosol)
   Genes: ilvC or ilvC

15. Dihydroxy-acid dehydratase (2,3-dihydroxy-3-methylpentanoate) (DHAD2), EC 4.2.1.9
   (R)-2,3-Dihydroxy-3-methylpentanoate => (S)-3-Methyl-2-oxopentanoate + H2O  (cytosol)
   Genes: ilvD

Genes: ilvN, WP_003838137.1, WP_003837562.1, ilvD, BBDE_RS05205, BBDE_RS08680, leuD, leuC, leuA, ilvC, ilvA